A KEGG organism pathway
Organism: Bacillus sp. KICET-1
Genes are placed on KEGG's reference pathway by orthology. The organism may not use every step.
Only part of this genome's gene assignments is listed here.

Reaction sequence 1 (genes listed for only part of it):
Step 1: D-Fructose 6-phosphate => D-Glucosamine 6-phosphate. Reaction R00768.
Step 2: D-Glucosamine 6-phosphate <=> alpha-D-Glucosamine 1-phosphate. Reaction R02060.
Step 3: alpha-D-Glucosamine 1-phosphate => N-Acetyl-alpha-D-glucosamine 1-phosphate. Acetyl-CoA + alpha-D-Glucosamine 1-phosphate <=> CoA + N-Acetyl-alpha-D-glucosamine 1-phosphate (R05332, EC 2.3.1.157). Catalysed by bifunctional UDP-N-acetylglucosamine pyrophosphorylase / glucosamine-1-phosphate N-acetyltransferase: glmU (OVA33_04200).
Step 4: N-Acetyl-alpha-D-glucosamine 1-phosphate => UDP-N-acetyl-alpha-D-glucosamine. UTP + N-Acetyl-alpha-D-glucosamine 1-phosphate <=> Diphosphate + UDP-N-acetyl-alpha-D-glucosamine (R00416, EC 2.7.7.23). Catalysed by bifunctional UDP-N-acetylglucosamine pyrophosphorylase / glucosamine-1-phosphate N-acetyltransferase: glmU.

Further reactions:
  UDP-glucose <=> UDP-alpha-D-galactose (R00291, EC 5.1.3.2). Catalysed by UDP-glucose 4-epimerase: galE (OVA33_05650), galE (OVA33_18660).
  D-Glucose 1-phosphate <=> CDP-glucose. CTP + D-Glucose 1-phosphate <=> Diphosphate + CDP-glucose (R00956, EC 2.7.7.33). Catalysed by glucose-1-phosphate cytidylyltransferase: rfbF (OVA33_00675).
  D-Glucose => alpha-D-Glucose 6-phosphate. Protein N(pi)-phospho-L-histidine + D-Glucose <=> Protein histidine + alpha-D-Glucose 6-phosphate (R02738, EC 2.7.1.199). Catalysed by glucose PTS system EIICBA or EIICB component: ptsG (OVA33_17825).

This pathway is Amino sugar and nucleotide sugar metabolism - Bacillus sp. KICET-1.
KEGG pathway baki00520
Class: Metabolism > Glycan biosynthesis and metabolism

Modules complete in this genome:
  UDP-GlcNAc biosynthesis, prokaryotes, Fru-6P => UDP-GlcNAc (M00909)
  UDP-MurNAc biosynthesis, Fru-6P => UDP-MurNAc (M00995)
